Pathway: Biosynthesis of various plant secondary metabolites - Acinetobacter baumannii AbH12O-A2
KEGG pathway abk00999
Organism: Acinetobacter baumannii AbH12O-A2 (Prokaryotes > Bacteria > other Gammaproteobacteria > Acinetobacter)
Projected from a reference pathway through KEGG orthologs, so not all of it need apply to this organism.
Class: Metabolism > Biosynthesis of other secondary metabolites

Reactions
* L-Methionine => S-Adenosyl-L-methionine. Orthophosphate + Diphosphate + S-Adenosyl-L-methionine <=> ATP + L-Methionine + H2O (R00177, EC 2.5.1.6). Catalysed by S-adenosylmethionine synthetase: LX00_07765.
* 3-Dehydroshikimate => 3,5-Dehydroshikimate. 3-Dehydroshikimate + NADP+ <=> 3,5-Dehydroshikimate + NADPH + H+ (R12885, EC 1.1.1.25). Catalysed by shikimate dehydrogenase: LX00_16700.
